2702.151 (emmamglass/bacterialvaginosis_interactions), a genome-scale metabolic model of Gardnerella vaginalis: subsystems with one or two reactions
The model file names no subsystems; reactions are grouped by the subsystem or pathway that their identifiers have in BiGG, VMH, KEGG or MetaCyc, so a group may be only a fragment of its pathway.
Gene identifiers with a prefix, such as nsr:NS506_07821, appear to be sequence matches in KEGG and can belong to other species.

N-Glycan biosynthesis
1. GDPmannose:dolichyl-phosphate O-beta-D-mannosyltransferase, EC 2.4.1.83
   GDP-mannose + Dolichyl phosphate + H+ <=> Dolichyl phosphate D-mannose + GDP  (cytosol)
   Genes: nph:NP_4658A or nsr:NS506_07821

D-Alanine metabolism
1. ALAR, EC 5.1.1.1
   L-Alanine <=> D-Alanine  (cytosol)
   Genes: coa:DR71_1499 or gva:HMPREF0424_1052 or rrs:RoseRS_2559
2. ALAALAr, EC 6.3.2.4
   2 D-Alanine + ATP => Ala-Ala + ADP + Phosphate + H+  (cytosol)
   Genes: gva:HMPREF0424_1233

molybdenum cofactor biosynthesis
1. ATP:molybdopterin adenylyltransferase, EC 2.7.7.75
   Molybdopterin + ATP <=> 5'-O-{[({[(5aR,8R,9aR)-2-amino-4-oxo-6-sulfanyl-7-sulfido-3,5,5a,8,9a,10-hexahydro-4H-pyrano[3,2-g]pteridin-8-yl]methoxy}phosphinato)oxy]phosphinato}adenosine + PPi  (cytosol)
   Genes: bbay:A4V04_07180
2. Adenylyl-Molybdopterin:Molybdate Molybdate Transferase (Amp-Forming), EC 2.10.1.1
   Molybdate + 5'-O-{[({[(5aR,8R,9aR)-2-amino-4-oxo-6-sulfanyl-7-sulfido-3,5,5a,8,9a,10-hexahydro-4H-pyrano[3,2-g]pteridin-8-yl]methoxy}phosphinato)oxy]phosphinato}adenosine + H+ <=> Mo-molybdopterin + H2O + AMP  (cytosol)
   Genes: aai:AARI_04680 or iva:Isova_2221

Glycosphingolipid biosynthesis - ganglio series
1. N-Acetyl-D-galactosaminyl-(N-acetylneuraminyl)-D-galactosyl-D- glucosylceramide N-acetylhexosaminohydrolase, EC 3.2.1.52
   GM2 + H2O <=> N-Acetyl-beta-D-galactosamine + GM3  (cytosol)
   Genes: vig:BKP57_05100

Ascorbate and aldarate metabolism
1. rxn07486, EC 2.7.1.69
   L-Ascorbate + Protein N-pros-phosphohistidine <=> L-Ascorbate 6-phosphate + Protein histidine  (cytosol)
   Genes: gva:HMPREF0424_1266 or gva:HMPREF0424_1264 or gva:HMPREF0424_0633 or gva:HMPREF0424_1267

cyanate degradation
1. Carbonic acid hydro-lyase, EC 4.2.1.1
   H+ + H2CO3 <=> CO2 + H2O  (cytosol)
   Genes: gva:HMPREF0424_0017

Tryptophan metabolism
1. Acetyl-CoA:aralkylamine N-acetyltransferase, EC 2.3.1.87
   Serotonin + Acetyl-CoA => N-Acetylserotonin + CoA + H+  (cytosol)
   Genes: sff:FOB90_08355
2. Indole Acetamide Hydrolase, EC 3.5.1.4
   Indole-3-acetamide + H2O => Indoleacetate + NH3  (cytosol)
   Genes: lagg:B0E33_10030 or vei:Veis_0353

Biotin metabolism
1. Biotin:CoA ligase (AMP-forming), EC 6.2.1.11, 6.3.4.10, 6.3.4.11
   BIOT + ATP => Biotinyl-5-AMP + PPi  (cytosol)
   Genes: gva:HMPREF0424_1201 or wci:WS105_0555
2. Biotinyl-5'-AMP:apo-[carboxylase] ligase (AMP-forming), EC 6.3.4.10, 6.3.4.11, 6.3.4.15
   Apo-[carboxylase] + Biotinyl-5-AMP <=> Holo-[carboxylase] + AMP + 2 H+  (cytosol)
   Genes: gva:HMPREF0424_1201 or wci:WS105_0555

Chlorocyclohexane and chlorobenzene degradation
1. Chloroacetic acid halidohydrolase, EC 3.8.1.2, 3.8.1.3
   Chloroacetic acid + H2O <=> Cl- + Glycolate + H+  (cytosol)
   Genes: gva:HMPREF0424_0848

Styrene degradation
1. Acrylamidase, EC 3.5.1.4
   Acrylamide + H2O => Acrylate + NH3  (cytosol)
   Genes: lagg:B0E33_10030 or vei:Veis_0353

Ubiquinone and other terpenoid-quinone biosynthesis
1. rxn04673, EC 2.5.1.-
   1-4-Dihydroxy-2-naphthoate + Phytyl diphosphate => Demethylphylloquinone + CO2 + PPi + 2 H+  (cytosol)
   Genes: gva:HMPREF0424_0615
2. Tyrosine Transaminase, EC 2.6.1.1, 2.6.1.5, 2.6.1.57
   L-Tyrosine + 2-Oxoglutarate <=> L-Glutamate + p-hydroxyphenylpyruvate  (cytosol)
   Genes: gva:HMPREF0424_1220 or gva:HMPREF0424_0235

Synthesis and degradation of ketone bodies
1. Hydroxymethylglutaryl Coa Synthase, Mitochondrial, EC 2.3.3.10, 4.1.3.5
   Acetoacetyl-CoA + H2O + Acetyl-CoA => HMG-CoA + CoA + H+  (cytosol)
   Genes: gva:HMPREF0424_0359

Cyanoamino acid metabolism
1. (R)-Prunasin beta-D-glucohydrolase, EC 3.2.1.118
   H2O + (R)-Prunasin <=> Mandelonitrile + ALPHA-D-GLUCOSE  (cytosol)
   Genes: noa:BKM31_32915 or now:GBF35_11770
2. amygdalin beta-glucosidase, EC 3.2.1.117
   (R)-Prunasin + ALPHA-D-GLUCOSE <=> (R)-Amygdalin + H2O  (cytosol)
   Genes: noa:BKM31_32915 or now:GBF35_11770

Phenylpropanoid biosynthesis
1. Beta-D-Glucosyl-2-Coumarinate Glucohydrolase, EC 3.2.1.21
   beta-D-Glucosyl-2-coumarinate + H2O <=> beta-D-Glucose + 2-Coumarinate  (cytosol)
   Genes: noa:BKM31_32915 or now:GBF35_11770

Aminoacyl-tRNA biosynthesis
1. Glu-Trna(Gln):L-Glutamine Amido-Ligase(Adp-Forming), EC 6.3.5.7
   Glu-tRNA(Gln) + H2O + ATP + L-Glutamine <=> Gln-tRNA(Gln) + ADP + Phosphate + L-Glutamate + H+  (cytosol)
   Genes: ert:EUR_22340 or nac:AQV86_03005 or gvg:HMPREF0421_20063 or gva:HMPREF0424_0105 or gvg:HMPREF0421_20065
2. Asp-tRNA(Asn):L-glutamine amido-ligase (ADP-forming), EC 6.3.5.6
   Asn-tRNA(Asn) + ADP + Phosphate + L-Glutamate + 2 H+ <=> Asp-tRNA(Asn) + H2O + ATP + L-Glutamine  (cytosol)
   Genes: ert:EUR_22340 or nac:AQV86_03005 or gvg:HMPREF0421_20063 or gva:HMPREF0424_0105 or gvg:HMPREF0421_20065

Chloroalkane and chloroalkene degradation
1. cis-3-Chloro-2-propene-1-ol:NAD+ oxidoreductase, EC 1.1.1.1
   cis-3-Chloro-2-propene-1-ol + NAD <=> cis-3-Chloroallyl aldehyde + NADH + H+  (cytosol)
   Genes: gva:HMPREF0424_0254
2. Reduced Ferredoxin:Acetylene Oxidoreductase (Atp-Hydrolysing), EC 1.18.6.1
   Ethyne + H2O + ATP + H+ + Reducedferredoxin <=> Ethylene + ADP + Phosphate + Oxidizedferredoxin  (cytosol)
   Genes: mdv:C5Q96_04625

Naphthalene degradation
1. Alcohol:Nad+ Oxidoreductase, EC 1.1.1.1
   (2-Naphthyl)methanol + NAD <=> 2-Naphthaldehyde + NADH + H+  (cytosol)
   Genes: gva:HMPREF0424_0254
2. 1-Hydroxymethylnaphthalene:Nad+ Oxidoreductase, EC 1.1.1.1
   1-Naphthalenemethanol + NAD <=> 1-Naphthaldehyde + NADH + H+  (cytosol)
   Genes: gva:HMPREF0424_0254

Fatty Acid Degradation
1. primary_alcohol:NAD+ oxidoreductase, EC 1.1.1.1, 1.1.1.71
   1-Alcohol + NAD <=> RCHO + NADH + H+  (cytosol)
   Genes: gva:HMPREF0424_0254
2. Acetyl-Coa C-Acyltransferase, Putative / 3-Ketoacyl-Coa Thiolase, Putative, EC 2.3.1.9
   2 Acetyl-CoA <=> CoA + Acetoacetyl-CoA  (cytosol)
   Genes: gva:HMPREF0424_0362

Butanoate metabolism
1. butanal dehydrogenase, EC 1.2.1.10, 1.2.1.57, 1.2.1.87
   Butanal + NAD + CoA <=> Butyryl-CoA + NADH + H+  (cytosol)
   Genes: gva:HMPREF0424_0254
2. 4-Hydroxybutanoate:NAD+ oxidoreductase, EC 1.1.1.61, 1.2.1.16
   4-Oxobutanoate + NADH + H+ <=> 4-Hydroxybutanoate + NAD  (cytosol)
   Genes: gva:HMPREF0424_0561

Biosynthesis of ansamycins
1. 1-deoxy-1-imino-D-erythrose 4-phosphate synthase, EC 2.2.1.1
   Aminofructose 6-phosphate + ribose-5-phosphate <=> Iminoerythrose 4-phosphate + Sedoheptulose7-phosphate  (cytosol)
   Genes: gva:HMPREF0424_0902

lactose degradation II
1. 3-Ketolactose Hydrolase, EC 3.2.1.23
   3-Ketolactose + H2O <=> 3-Keto-beta-D-galactose + beta-D-Glucose  (cytosol)
   Genes: bbf:BBB_0459

Butirosin and neomycin biosynthesis
1. FMN reductase, EC 1.5.1.-, 1.5.1.29, 1.5.1.38
   FMN + NADPH + H+ <=> FMNH2 + NADP  (cytosol)
   Genes: gvg:HMPREF0421_20229

Pentose and glucuronate interconversions
1. GALU, EC 2.7.7.9
   UTP + Glucose-1-phosphate <=> PPi + UDP-glucose  (cytosol)
   Genes: gva:HMPREF0424_0790

superpathway of seleno-compound metabolism
1. O3-Acetyl-L-serine acetate-lyase (adding hydrogen sulfide), EC 2.5.1.47
   O-Acetyl-L-serine + Selenide <=> Selenocysteine + Acetate  (cytosol)
   Genes: pfla:Pflav_073950 or gvg:HMPREF0421_21031

Sulfur metabolism
1. alkanesulfonate, reduced-FMN:oxygen oxidoreductase, EC 1.14.14.5
   Alkanesulfonate + O2 + FMNH2 <=> H2O + FMN + Sulfite + RCHO  (cytosol)
   Genes: pam:PANA_1376

ribose phosphorylation
1. D-Ribose Pyranase, EC 5.-.-.-, 5.4.99.-, 5.4.99.62
   Ribose <=> beta-D-Ribofuranose  (cytosol)
   Genes: gva:HMPREF0424_1335

Steroid hormone biosynthesis
1. Estrone 3-sulfate sulfohydrolase, EC 3.1.6.1, 3.1.6.2
   Estrone 3-sulfate + H2O => Estrone + Sulfate + H+  (cytosol)
   Genes: vir:X953_15095

Inositol phosphate metabolism
1. 1D-myo-Inositol 1-phosphate phosphohydrolase, EC 3.1.3.25
   Inositol 1-phosphate + H2O => L-Inositol + Phosphate  (cytosol)
   Genes: gva:HMPREF0424_0896
2. 1D-myo-Inositol 4-phosphate phosphohydrolase, EC 3.1.3.25
   Inositol 4-phosphate + H2O => Phosphate + L-Inositol  (cytosol)
   Genes: gva:HMPREF0424_0896

Histidine metabolism
1. 5-Amino-2-oxopentanoate:2-oxoglutarate aminotransferase, EC 2.6.1.9
   imidazole acetol-phosphate + L-Glutamate <=> L-histidinol-phosphate + 2-Oxoglutarate  (cytosol)
   Genes: gva:HMPREF0424_0235

Glutathione metabolism
1. Cytosol Aminopeptidase, EC 3.4.11.1, 3.4.11.2, 3.4.11.23
   R-S-Cysteinylglycine + H2O <=> R-S-Alanine + Glycine  (cytosol)
   Genes: gva:HMPREF0424_1149
2. L-cysteinylglycine dipeptidase, EC 3.4.11.1, 3.4.11.2, 3.4.11.23
   Cys-Gly + H2O <=> Glycine + L-Cysteine  (cytosol)
   Genes: gva:HMPREF0424_1149

Limonene and pinene degradation
1. 4-isopropenyl-7-methyloxepan-2-one lactonohydrolase, EC 3.1.1.83
   (4S,7R)-4-Isopropenyl-7-methyl-2-oxo-oxepanone + H2O => (3S)-6-Hydroxy-3-isopropenyl-heptanoate + H+  (cytosol)
   Genes: lmoi:VV02_08280

Caprolactam degradation
1. epsilon-Caprolactone lactonohydrolase, EC 3.1.1.-, 3.1.1.17
   2-Oxepanone + H2O => 6-Hydroxyhexanoate + H+  (cytosol)
   Genes: lmoi:VV02_08280

glycerol degradation V
1. Phosphoenolpyruvate:glycerone phosphotransferase, EC 2.7.1.121
   Glycerone + Phosphoenolpyruvate => Pyruvate + Glycerone-phosphate  (cytosol)
   Genes: cug:C1N91_08300

enterobacterial common antigen biosynthesis
1. Udp-N-Acetyl-D-Glucosamine:Undecaprenyl-Phosphate N-Acetyl-D-Glucosamine Phosphotransferase, EC 2.7.8.33
   UDP-N-acetylglucosamine + Undecaprenylphosphate <=> Undecaprenyl diphospho N-acetyl-glucosamine + UMP  (cytosol)
   Genes: gva:HMPREF0424_1083

Fatty acid elongation
1. Acetyl-Coa C-Acyltransferase, Putative / 3-Ketoacyl-Coa Thiolase, Putative, EC 2.3.1.16, 2.3.1.9
   Acetyl-CoA + Butyryl-CoA <=> 3-Oxohexanoyl-CoA + CoA  (cytosol)
   Genes: gva:HMPREF0424_0362

Carotenoid biosynthesis
1. 4,4'-Diapophytoene:Fad Oxidoreductase, EC 1.3.8.2
   Dehydrosqualene => 4,4'-Diaponeurosporene + 6 H+  (cytosol)
2. 4,4'-Diapophytoene:Fad Oxidoreductase, EC 1.3.8.o
   3 FADH2 + 4,4'-Diaponeurosporene => 3 FAD + Dehydrosqualene  (cytosol)

pyoverdine I biosynthesis
1. rxn42091_c
   L-Lysine + L-2,4-Diaminobutyrate + 2 N5-formyl-N5-hydroxy-L-ornithine + 11 ATP + L-Glutamate + L-Arginine + 2 L-Serine + L-Tyrosine + 2 L-Threonine <=> ferribactin + H2O + 11 PPi + 11 AMP + 22 H+  (cytosol)
2. RXN-11126
   2 N5-formyl-N5-hydroxy-L-ornithine + L-Glutamate + L-Lysine + L-Arginine + 2 L-Serine + L-Tyrosine + 2 L-Threonine + L-2,4-Diaminobutyrate <=> ferribactin + 12 H2O  (cytosol)

fructoselysine and psicoselysine degradation
1. rxn11510, EC 2.7.1.-, 2.7.1.218
   fructoselysine + ATP <=> Fructoselysine 6-phosphate + ADP + H+  (cytosol)

superpathway of phospholipid biosynthesis I (bacteria)
1. Rxnqt-4383.M, EC 2.3.1.15
   Glycerol-3-phosphate + strcoa <=> CoA + 1-octadecanoyl-sn-glycerol 3-phosphate  (cytosol)

L-proline biosynthesis II (from arginine)
1. Citrullinase, EC 3.5.1.20
   H2O + 2 H+ + Citrulline <=> CO2 + NH3 + Ornithine  (cytosol)

hypotaurine degradation
1. rxn42436_c, EC 2.6.1.77
   Pyruvate + Hypotaurine <=> 2-sulfinoacetaldehyde + L-Alanine  (cytosol)
2. rxn44232_c
   H2O + 2-sulfinoacetaldehyde <=> Acetaldehyde + Sulfite  (cytosol)

archaetidylserine and archaetidylethanolamine biosynthesis
1. rxn46348_c, EC 1.3.1.101
   8 NAD(P)+ + (2S)-2,3-bis{[(3R,7R,11R)-3,7,11,15-tetramethylhexadecyl]oxy}propyl phosphate <=> 2,3-Bis-O-(geranylgeranyl)glycerol 1-phosphate + 8 NADH-P-OR-NOP + 8 H+  (cytosol)
2. rxn45744_c
   16 Oxidized-ferredoxins + (2S)-2,3-bis{[(3R,7R,11R)-3,7,11,15-tetramethylhexadecyl]oxy}propyl phosphate <=> 16 H+ + 2,3-Bis-O-(geranylgeranyl)glycerol 1-phosphate + 16 Reduced-ferredoxins  (cytosol)

superpathway of ergosterol biosynthesis I
1. squalene synthase, EC 2.5.1.21
   2 Farnesyldiphosphate + NADH-P-OR-NOP <=> 2 PPi + H+ + Supraene + NAD(P)+  (cytosol)

L-methionine biosynthesis IV (archaea)
1. rxn41427_c, EC 2.8.1.m
   3 H+ + H2S + L-Aspartate4-semialdehyde + 2 Reduced-ferredoxins <=> H2O + Homocysteine + 2 Oxidized-ferredoxins  (cytosol)

assimilatory sulfate reduction II
1. SULFITE-REDUCTASE-FERREDOXIN-RXN, EC 1.8.7.1
   3 H2O + H2S + 6 Oxidized-ferredoxins <=> 6 H+ + Sulfite + 6 Reduced-ferredoxins  (cytosol)

poly(ribitol phosphate) wall teichoic acid biosynthesis I (B. subtilis)
1. Udp-N-Acetyl-D-Mannosamine:N-Acetyl-Beta-D-Glucosaminyldiphosphoundecaprenol Beta-1,4-N-Acetylmannosaminyltransferase, EC 2.4.1.187
   Undecaprenyl diphospho N-acetyl-glucosamine + UDP-N-acetyl-D-mannosamine <=> N-Acetyl-beta-D-mannosaminyl-1,4-N-acetyl-D- glucosaminyldiphosphoundecaprenol + UDP  (cytosol)

formaldehyde assimilation I (serine pathway)
1. RXN-2802
   2 H2O + Acetyl-CoA => CoA + Glyoxalate + 5 H+  (cytosol)

indole-3-acetate degradation
1. Anthranilate Hydroxylase, EC 1.14.12.1
   O2 + 3 H+ + Anthranilate + NADH-P-OR-NOP <=> CO2 + NH3 + Catechol + NAD(P)+  (cytosol)

hydrogen production I
1. bifurcating [FeFe] hydrogenase, EC 1.12.1.4
   NAD + 2 H2 + 2 Oxidized-ferredoxins <=> NADH + 3 H+ + 2 Reduced-ferredoxins  (cytosol)

iron reduction and absorption
1. RXN-9458.ce
   2 Fe2+ [extracellular] <=> 2 Fe2+ [cytosol]